One subsystem of AGORA2 Butyricimonas sp Marseille P2440, a genome-scale metabolic model of Butyricimonas sp Marseille P2440, version 2.01: 13 reactions and 18 genes.

1. aspartate-semialdehyde dehydrogenase, EC 1.2.1.11
   L-Aspartate 4-semialdehyde + Nicotinamide adenine dinucleotide phosphate + hydrogenphosphate ⇌ 4-Phospho-L-aspartate + proton + Nicotinamide adenine dinucleotide phosphate - reduced  (cytosol)
   Genes: BN8899_RS06500
   MetaNetX MNXR832

2. aspartate kinase, EC 2.7.2.4
   L-aspartate + ATP ⇌ 4-Phospho-L-aspartate + ADP  (cytosol)
   Genes: BN8899_RS03425 or BN8899_RS07720
   MetaNetX MNXR861

3. 3-Phospho-D-glycerateNAD+ 2-oxidoreductase, EC 1.1.1.95
   3-Phospho-D-glycerate + Nicotinamide adenine dinucleotide ⇌ 3-phosphonatooxypyruvate(3-) + proton + Nicotinamide adenine dinucleotide - reduced  (cytosol)
   Genes: BN8899_RS04495 or BN8899_RS11115 or BN8899_RS19785
   MetaNetX MNXR4184

4. Phosphoserine Transaminase, EC 2.6.1.52
   3-phosphonatooxypyruvate(3-) + L-glutamate → 2-Oxoglutarate + O-Phospho-L-serine  (cytosol)
   Genes: BN8899_RS04500
   Rhea 14332; KEGG R04173; MetaNetX MNXR103225

5. Phosphoserine Phosphatase (L-Serine), EC 3.1.3.3
   Water + O-Phospho-L-serine → hydrogenphosphate + L-serine  (cytosol)
   Genes: BN8899_RS14115 or BN8899_RS14120
   Rhea 21211; KEGG R00582; MetaNetX MNXR103260

6. Glycine Hydroxymethyltransferase, Reversible, EC 2.1.2.1
   L-serine + 5,6,7,8-Tetrahydrofolate ⇌ Glycine + Water + 5,10-Methylenetetrahydrofolate  (cytosol)
   Genes: BN8899_RS17850
   Rhea 15484; KEGG R00945; MetaNetX MNXR100142

7. glycine-cleavage complex, EC 1.4.4.2
   Glycine + proton + Lipoylprotein → S-Aminomethyldihydrolipoylprotein + Carbon dioxide  (cytosol)
   Genes: BN8899_RS10585
   MetaNetX MNXR55549

8. glycine cleavage complex, EC 2.1.2.10
   S-Aminomethyldihydrolipoylprotein + 5,6,7,8-Tetrahydrofolate → Dihydrolipolprotein + 5,10-Methylenetetrahydrofolate + Ammonium  (cytosol)
   Genes: BN8899_RS14625 and BN8899_RS04505
   MetaNetX MNXR82977

9. glycine-cleavage complex, EC 1.8.1.4
   Dihydrolipolprotein + Nicotinamide adenine dinucleotide → proton + Lipoylprotein + Nicotinamide adenine dinucleotide - reduced  (cytosol)
   Genes: BN8899_RS02030
   MetaNetX MNXR2572

10. glycine C-acetyltransferase, EC 2.3.1.29
   Acetyl-CoA + Glycine ⇌ L-2-amino-3-oxobutanoic acid + Coenzyme A  (cytosol)
   Genes: BN8899_RS02140 or BN8899_RS11570
   MetaNetX MNXR69171

11. Threonine Aldolase, EC 4.1.2.5
   L-threonine ⇌ Acetaldehyde + Glycine  (cytosol)
   Genes: BN8899_RS19405
   MetaNetX MNXR5055

12. L-allo-Threonine Aldolase
   L-Allo-threonine → Acetaldehyde + Glycine  (cytosol)
   Genes: BN8899_RS19405

13. L-threonine dehydrogenase, EC 1.1.1.103
   Nicotinamide adenine dinucleotide + L-threonine → L-2-amino-3-oxobutanoic acid + proton + Nicotinamide adenine dinucleotide - reduced  (cytosol)
   Genes: BN8899_RS07665
   MetaNetX MNXR69968

Genes: BN8899_RS06500, BN8899_RS03425, BN8899_RS07720, BN8899_RS10585, BN8899_RS14625, BN8899_RS04505, BN8899_RS02030, BN8899_RS17850, BN8899_RS02140, BN8899_RS11570, BN8899_RS04495, BN8899_RS11115, BN8899_RS19785, BN8899_RS04500, BN8899_RS14115, BN8899_RS14120, BN8899_RS19405, BN8899_RS07665

Subsystem: Glycine, serine, alanine, and threonine metabolism